# 2-Oxocarboxylic acid metabolism - Qipengyuania aurantiaca
KEGG pathway qar01210
Organism: Qipengyuania aurantiaca (Prokaryotes > Bacteria > Alphaproteobacteria > Qipengyuania)
Genes are placed on KEGG's reference pathway by orthology. The organism may not use every step.
Only part of this genome's gene assignments is listed here.
Class: Pathway map

2-Oxocarboxylic acids, also called 2-oxo acids and alpha-keto acids, are the most elementary set of metabolites that includes pyruvate (2-oxopropanoate), 2-oxobutanoate, oxaloacetate (2-oxosuccinate) and 2-oxoglutarate. This diagram illustrates the architecture of chain extension and modification reaction modules for 2-oxocarboxylic acids. The chain extension module RM001 is a tricarboxylic pathway where acetyl-CoA derived carbon is used to extend the chain length by one. The chain modification modules RM002 (including RM032) and RM033, together with a reductive amination step (RC00006 or RC00036), generate basic and branched-chain amino acids, respectively. The modification module RM030 is used in the biosynthesis of glucosinolates, a class of plant secondary metabolites, for conversion to oxime followed by addition of thio-glucose moiety. Furthermore, the chain extension from 2-oxoadipate to 2-oxosuberate is followed by coenzyme B biosynthesis in methonogenic archaea.

Valine/isoleucine biosynthesis, pyruvate => valine / 2-oxobutanoate => isoleucine (module M00019, complete in this genome):
1) Pyruvate => (S)-2-Acetolactate. (S)-2-Acetolactate + CO2 <=> 2 Pyruvate (R00226, EC 2.2.1.6). Catalysed by acetolactate synthase I/II/III large subunit: K3148_10730, ilvB (K3148_13715); acetolactate synthase I/III small subunit: ilvN (K3148_13725).
2) (S)-2-Acetolactate <=> 3-Hydroxy-3-methyl-2-oxobutanoic acid (R05071, EC 1.1.1.86). Catalysed by ketol-acid reductoisomerase: ilvC (K3148_13730).
3) 3-Hydroxy-3-methyl-2-oxobutanoic acid => (R)-2,3-Dihydroxy-3-methylbutanoate. (R)-2,3-Dihydroxy-3-methylbutanoate + NADP+ <=> 3-Hydroxy-3-methyl-2-oxobutanoic acid + NADPH + H+ (R04440, EC 1.1.1.86). Catalysed by ketol-acid reductoisomerase: ilvC.
Alternative to steps 2-3: (S)-2-Acetolactate => (R)-2,3-Dihydroxy-3-methylbutanoate. (R)-2,3-Dihydroxy-3-methylbutanoate + NADP+ <=> (S)-2-Acetolactate + NADPH + H+ (R04439, EC 1.1.1.86). Catalysed by ketol-acid reductoisomerase: ilvC.
4) (R)-2,3-Dihydroxy-3-methylbutanoate => 3-Methyl-2-oxobutanoic acid. (R)-2,3-Dihydroxy-3-methylbutanoate <=> 3-Methyl-2-oxobutanoic acid + H2O (R04441, EC 4.2.1.9). Catalysed by dihydroxy-acid dehydratase: ilvD (K3148_12915).
5) 3-Methyl-2-oxobutanoic acid <=> L-Valine. L-Valine + 2-Oxoglutarate <=> 3-Methyl-2-oxobutanoic acid + L-Glutamate (R01214, EC 2.6.1.42). Catalysed by branched-chain amino acid aminotransferase: K3148_10895.
6) New starting compound: 2-Oxobutanoate => (S)-2-Aceto-2-hydroxybutanoate. Pyruvate + 2-Oxobutanoate <=> (S)-2-Aceto-2-hydroxybutanoate + CO2 (R08648, EC 2.2.1.6). Catalysed by acetolactate synthase I/II/III large subunit: K3148_10730, ilvB; acetolactate synthase I/III small subunit: ilvN.
7) (S)-2-Aceto-2-hydroxybutanoate <=> (R)-3-Hydroxy-3-methyl-2-oxopentanoate (R05069, EC 1.1.1.86). Catalysed by ketol-acid reductoisomerase: ilvC.
8) (R)-3-Hydroxy-3-methyl-2-oxopentanoate => (R)-2,3-Dihydroxy-3-methylpentanoate. (R)-2,3-Dihydroxy-3-methylpentanoate + NADP+ <=> (R)-3-Hydroxy-3-methyl-2-oxopentanoate + NADPH + H+ (R05068, EC 1.1.1.86). Catalysed by ketol-acid reductoisomerase: ilvC.
9) (R)-2,3-Dihydroxy-3-methylpentanoate => (S)-3-Methyl-2-oxopentanoic acid. (R)-2,3-Dihydroxy-3-methylpentanoate <=> (S)-3-Methyl-2-oxopentanoic acid + H2O (R05070, EC 4.2.1.9). Catalysed by dihydroxy-acid dehydratase: ilvD.
10) (S)-3-Methyl-2-oxopentanoic acid <=> L-Isoleucine. L-Isoleucine + 2-Oxoglutarate <=> (S)-3-Methyl-2-oxopentanoic acid + L-Glutamate (R02199, EC 2.6.1.42). Catalysed by branched-chain amino acid aminotransferase: K3148_10895.

Citrate cycle, first carbon oxidation, oxaloacetate => 2-oxoglutarate (module M00010, complete in this genome):
1) Oxaloacetate + Acetyl-CoA => Citrate. Citrate + CoA <=> Acetyl-CoA + H2O + Oxaloacetate (R00351, EC 2.3.3.1). Catalysed by citrate synthase: K3148_12630.
2) Citrate => Isocitrate. Citrate <=> cis-Aconitate + H2O (R01325, EC 4.2.1.3). Catalysed by aconitate hydratase A / 2-methylisocitrate dehydratase: acnA (K3148_03620). Then: Isocitrate <=> cis-Aconitate + H2O (R01900, EC 4.2.1.3). Catalysed by aconitate hydratase A / 2-methylisocitrate dehydratase: acnA. Alternatively: Citrate <=> Isocitrate (R01324, EC 4.2.1.3). Catalysed by aconitate hydratase A / 2-methylisocitrate dehydratase: acnA.
3) Isocitrate => 2-Oxoglutarate. Isocitrate + NADP+ <=> Oxalosuccinate + NADPH + H+ (R01899, EC 1.1.1.42). Catalysed by isocitrate dehydrogenase: K3148_11640. Then: Oxalosuccinate <=> 2-Oxoglutarate + CO2 (R00268, EC 1.1.1.42). Catalysed by isocitrate dehydrogenase: K3148_11640. Alternatively: Isocitrate + NADP+ <=> 2-Oxoglutarate + CO2 + NADPH + H+ (R00267, EC 1.1.1.42). Catalysed by isocitrate dehydrogenase: K3148_11640.

Ornithine biosynthesis, glutamate => ornithine (module M00028, complete in this genome):
1) L-Glutamate => N-Acetyl-L-glutamate. Acetyl-CoA + L-Glutamate <=> CoA + N-Acetyl-L-glutamate (R00259, EC 2.3.1.1). Catalysed by glutamate N-acetyltransferase / amino-acid N-acetyltransferase: argJ (K3148_00425).
2) N-Acetyl-L-glutamate => N-Acetyl-L-glutamate 5-phosphate. ATP + N-Acetyl-L-glutamate <=> ADP + N-Acetyl-L-glutamate 5-phosphate (R02649, EC 2.7.2.8). Catalysed by acetylglutamate kinase: argB (K3148_06550).
3) N-Acetyl-L-glutamate 5-phosphate => N-Acetyl-L-glutamate 5-semialdehyde. N-Acetyl-L-glutamate 5-semialdehyde + Orthophosphate + NADP+ <=> N-Acetyl-L-glutamate 5-phosphate + NADPH + H+ (R03443, EC 1.2.1.38). Catalysed by N-acetyl-gamma-glutamyl-phosphate reductase: argC (K3148_01745).
4) N-Acetyl-L-glutamate 5-semialdehyde => N-Acetylornithine. N-Acetylornithine + 2-Oxoglutarate <=> N-Acetyl-L-glutamate 5-semialdehyde + L-Glutamate (R02283, EC 2.6.1.11). Catalysed by acetylornithine/N-succinyldiaminopimelate aminotransferase: K3148_04590.
5) N-Acetylornithine => L-Ornithine. N-Acetylornithine + H2O <=> Acetate + L-Ornithine (R00669, EC 3.5.1.16). Catalysed by acetylornithine deacetylase: argE (K3148_10860). Alternatively: N-Acetylornithine + L-Glutamate <=> L-Ornithine + N-Acetyl-L-glutamate (R02282, EC 2.3.1.35). Catalysed by glutamate N-acetyltransferase / amino-acid N-acetyltransferase: argJ.

Leucine biosynthesis, 2-oxoisovalerate => 2-oxoisocaproate (module M00432, complete in this genome):
1) 3-Methyl-2-oxobutanoic acid + Acetyl-CoA => alpha-Isopropylmalate. alpha-Isopropylmalate + CoA <=> Acetyl-CoA + 3-Methyl-2-oxobutanoic acid + H2O (R01213, EC 2.3.3.13). Catalysed by 2-isopropylmalate synthase: leuA (K3148_13755).
2) alpha-Isopropylmalate => (2R,3S)-3-Isopropylmalate. alpha-Isopropylmalate <=> 2-Isopropylmaleate + H2O (R03968, EC 4.2.1.33). Catalysed by 3-isopropylmalate/(R)-2-methylmalate dehydratase large subunit: leuC (K3148_08905); 3-isopropylmalate/(R)-2-methylmalate dehydratase small subunit: leuD (K3148_08895). Then: (2R,3S)-3-Isopropylmalate <=> 2-Isopropylmaleate + H2O (R04001, EC 4.2.1.33). Catalysed by 3-isopropylmalate/(R)-2-methylmalate dehydratase large subunit: leuC; 3-isopropylmalate/(R)-2-methylmalate dehydratase small subunit: leuD.
3) (2R,3S)-3-Isopropylmalate => 4-Methyl-2-oxopentanoate. (2R,3S)-3-Isopropylmalate + NAD+ <=> (2S)-2-Isopropyl-3-oxosuccinate + NADH + H+ (R04426, EC 1.1.1.85). Catalysed by 3-isopropylmalate dehydrogenase: leuB (K3148_00490). Then: 4-Methyl-2-oxopentanoate + CO2 <=> (2S)-2-Isopropyl-3-oxosuccinate (R01652). Non-enzymatic.

Isoleucine biosynthesis, pyruvate => 2-oxobutanoate (module M00535, partly present):
1) Pyruvate => (R)-2-Methylmalate. Reaction R07399.
2) (R)-2-Methylmalate => 2-Methylmaleate. (R)-2-Methylmalate <=> 2-Methylmaleate + H2O (R03896, EC 4.2.1.35). Catalysed by 3-isopropylmalate/(R)-2-methylmalate dehydratase large subunit: leuC; 3-isopropylmalate/(R)-2-methylmalate dehydratase small subunit: leuD.
3) 2-Methylmaleate => D-erythro-3-Methylmalate. 2-Methylmaleate + H2O <=> D-erythro-3-Methylmalate (R03898, EC 4.2.1.35). Catalysed by 3-isopropylmalate/(R)-2-methylmalate dehydratase large subunit: leuC; 3-isopropylmalate/(R)-2-methylmalate dehydratase small subunit: leuD.
4) D-erythro-3-Methylmalate => 2-Oxobutanoate. 2-Oxobutanoate + CO2 + NADH + H+ <=> D-erythro-3-Methylmalate + NAD+ (R00994, EC 1.1.1.85). Catalysed by 3-isopropylmalate dehydrogenase: leuB.

Further reactions:
L-Aspartate => 4-Phospho-L-aspartate. ATP + L-Aspartate <=> ADP + 4-Phospho-L-aspartate (R00480, EC 2.7.2.4). Catalysed by aspartate kinase: K3148_07025.
4-Phospho-L-aspartate => L-Aspartate 4-semialdehyde. L-Aspartate 4-semialdehyde + Orthophosphate + NADP+ <=> 4-Phospho-L-aspartate + NADPH + H+ (R02291, EC 1.2.1.11). Catalysed by aspartate-semialdehyde dehydrogenase: K3148_13420.
2-Oxoglutarate => Succinyl-CoA. 2 Reduced ferredoxin + Succinyl-CoA + CO2 + 2 H+ <=> 2 Oxidized ferredoxin + 2-Oxoglutarate + CoA (R01197, EC 1.2.7.11, 1.2.7.3). Catalysed by 2-oxoglutarate/2-oxoacid ferredoxin oxidoreductase subunit alpha: K3148_13070; 2-oxoglutarate/2-oxoacid ferredoxin oxidoreductase subunit beta: K3148_13065.
2-Oxoglutarate => Succinyl-CoA. 2-Oxoglutarate + CoA + NAD+ <=> Succinyl-CoA + CO2 + NADH + H+ (R08549, EC 1.2.1.105). Catalysed by 2-oxoglutarate dehydrogenase E1 component: K3148_11375; dihydrolipoyl dehydrogenase: lpdA (K3148_11355), lpdA (K3148_12315); 2-oxoglutarate dehydrogenase E2 component (dihydrolipoamide succinyltransferase): odhB (K3148_11370).
2-Oxoadipate => Glutaryl-CoA. 2-Oxoadipate + CoA + NAD+ <=> Glutaryl-CoA + CO2 + NADH + H+ (R01933, EC 1.2.1.-). Catalysed by dihydrolipoyl dehydrogenase: lpdA; 2-oxoglutarate dehydrogenase E2 component (dihydrolipoamide succinyltransferase): odhB.
Pyruvate => Acetyl-CoA. Pyruvate + CoA + NAD+ <=> Acetyl-CoA + CO2 + NADH + H+ (R00209, EC 1.2.1.104). Catalysed by pyruvate dehydrogenase E1 component subunit alpha: pdhA (K3148_12495); pyruvate dehydrogenase E1 component subunit beta: K3148_12490; dihydrolipoyl dehydrogenase: lpdA; pyruvate dehydrogenase E2 component (dihydrolipoyllysine-residue acetyltransferase): K3148_12300.
Pyruvate => Acetyl-CoA. 2 Reduced ferredoxin + Acetyl-CoA + CO2 + 2 H+ <=> 2 Oxidized ferredoxin + Pyruvate + CoA (R01196, EC 1.2.7.11). Catalysed by 2-oxoglutarate/2-oxoacid ferredoxin oxidoreductase subunit alpha: K3148_13070; 2-oxoglutarate/2-oxoacid ferredoxin oxidoreductase subunit beta: K3148_13065.
3-Methyl-2-oxobutanoic acid => 2-Methylpropanoyl-CoA. 3-Methyl-2-oxobutanoic acid + CoA + NAD+ <=> 2-Methylpropanoyl-CoA + CO2 + NADH + H+ (R01210, EC 1.2.1.25). Catalysed by 2-oxoisovalerate dehydrogenase E1 component subunit alpha: K3148_00285; 2-oxoisovalerate dehydrogenase E1 component subunit beta: K3148_00280; dihydrolipoyl dehydrogenase: lpdA; 2-oxoisovalerate dehydrogenase E2 component (dihydrolipoyl transacylase): K3148_00270.
2-Oxobutanoate <=> (S)-2-Aminobutanoate. (S)-2-Aminobutanoate + 2-Oxoglutarate <=> 2-Oxobutanoate + L-Glutamate (R10991, EC 2.6.1.42). Catalysed by branched-chain amino acid aminotransferase: K3148_10895.
(S)-3-Methyl-2-oxopentanoic acid => (S)-2-Methylbutanoyl-CoA. (S)-3-Methyl-2-oxopentanoic acid + CoA + NAD+ <=> (S)-2-Methylbutanoyl-CoA + CO2 + NADH + H+ (R03171, EC 1.2.1.25). Catalysed by 2-oxoisovalerate dehydrogenase E1 component subunit alpha: K3148_00285; 2-oxoisovalerate dehydrogenase E1 component subunit beta: K3148_00280; dihydrolipoyl dehydrogenase: lpdA; 2-oxoisovalerate dehydrogenase E2 component (dihydrolipoyl transacylase): K3148_00270.
alpha-Isopropylmalate => (2R,3S)-3-Isopropylmalate. (2R,3S)-3-Isopropylmalate <=> alpha-Isopropylmalate (R10170, EC 4.2.1.33). Catalysed by 3-isopropylmalate/(R)-2-methylmalate dehydratase large subunit: leuC; 3-isopropylmalate/(R)-2-methylmalate dehydratase small subunit: leuD.
(2R,3S)-3-Isopropylmalate => 4-Methyl-2-oxopentanoate. (2R,3S)-3-Isopropylmalate + NAD+ <=> 4-Methyl-2-oxopentanoate + CO2 + NADH + H+ (R10052, EC 1.1.1.85). Catalysed by 3-isopropylmalate dehydrogenase: leuB.
4-Methyl-2-oxopentanoate <=> L-Leucine. L-Leucine + 2-Oxoglutarate <=> 4-Methyl-2-oxopentanoate + L-Glutamate (R01090, EC 2.6.1.42). Catalysed by branched-chain amino acid aminotransferase: K3148_10895.
4-Methyl-2-oxopentanoate => 3-Methylbutanoyl-CoA. 4-Methyl-2-oxopentanoate + CoA + NAD+ <=> 3-Methylbutanoyl-CoA + CO2 + NADH + H+ (R01651, EC 1.2.1.25). Catalysed by 2-oxoisovalerate dehydrogenase E1 component subunit alpha: K3148_00285; 2-oxoisovalerate dehydrogenase E1 component subunit beta: K3148_00280; dihydrolipoyl dehydrogenase: lpdA; 2-oxoisovalerate dehydrogenase E2 component (dihydrolipoyl transacylase): K3148_00270.
2-(2'-Methylthio)ethylmalic acid <=> 3-(2'-Methylthio)ethylmalic acid (R08620, EC 4.2.1.170). Catalysed by 3-isopropylmalate/(R)-2-methylmalate dehydratase large subunit: leuC.
Links 2-Oxo-5-methylthiopentanoic acid and Homomethionine. 2-Oxo-5-methylthiopentanoic acid + L-Amino acid <=> Homomethionine + 2-Oxo acid (R08622, EC 2.6.1.-). Catalysed by branched-chain amino acid aminotransferase: K3148_10895.
2-(3'-Methylthio)propylmalic acid <=> 3-(3'-Methylthio)propylmalic acid (R08624, EC 4.2.1.170). Catalysed by 3-isopropylmalate/(R)-2-methylmalate dehydratase large subunit: leuC.
Links 2-Oxo-6-methylthiohexanoic acid and Dihomomethionine. 2-Oxo-6-methylthiohexanoic acid + L-Amino acid <=> Dihomomethionine + 2-Oxo acid (R08626, EC 2.6.1.-). Catalysed by branched-chain amino acid aminotransferase: K3148_10895.
2-(4'-Methylthio)butylmalic acid <=> 3-(4'-Methylthio)butylmalic acid (R08628, EC 4.2.1.170). Catalysed by 3-isopropylmalate/(R)-2-methylmalate dehydratase large subunit: leuC.
2-(5'-Methylthio)pentylmalic acid <=> 3-(5'-Methylthio)pentylmalic acid (R08634, EC 4.2.1.170). Catalysed by 3-isopropylmalate/(R)-2-methylmalate dehydratase large subunit: leuC.
2-(6'-Methylthio)hexylmalic acid <=> 3-(6'-Methylthio)hexylmalic acid (R08641, EC 4.2.1.170). Catalysed by 3-isopropylmalate/(R)-2-methylmalate dehydratase large subunit: leuC.
2-(7'-Methylthio)heptylmalic acid <=> 3-(7'-Methylthio)heptylmalic acid (R08645, EC 4.2.1.170). Catalysed by 3-isopropylmalate/(R)-2-methylmalate dehydratase large subunit: leuC.

Modules complete in this genome:
Valine/isoleucine biosynthesis, pyruvate => valine / 2-oxobutanoate => isoleucine (M00019)
Ornithine biosynthesis, glutamate => ornithine (M00028)
Citrate cycle, first carbon oxidation, oxaloacetate => 2-oxoglutarate (M00010)
Citrate cycle, second carbon oxidation, 2-oxoglutarate => oxaloacetate (M00011)
Leucine biosynthesis, 2-oxoisovalerate => 2-oxoisocaproate (M00432)
Pyruvate oxidation, pyruvate => acetyl-CoA (M00307)

Related pathways:
Citrate cycle (TCA cycle); Arginine biosynthesis; Alanine, aspartate and glutamate metabolism; Glycine, serine and threonine metabolism; Cysteine and methionine metabolism; Valine, leucine and isoleucine biosynthesis; Lysine biosynthesis; Lysine degradation; Pyruvate metabolism; Propanoate metabolism; Methane metabolism
